One subsystem of Path2Models BMID000000140840, a genome-scale metabolic model of Helicobacter pylori (strain G27): 1 reaction.
The model assigns no subsystems; reactions are grouped by the KEGG pathway of their KEGG reaction, so a group may be only a fragment of its pathway. Arrows are two-way because the pipeline did not curate directions.

- H2O + UDP-D-glucose(2-) + 2 NAD(+) <-> 3 H(+) + 2 NADH(2-) + UDP-alpha-D-glucuronate(3-) in the intracellular. UDP-glucose:NAD+ 6-oxidoreductase (EC 1.1.1.22), no gene assigned. KEGG R00286.

Subsystem: Ascorbate and aldarate metabolism